Pathway: Sulfur cycle - Trichlorobacter ammonificans
KEGG pathway tamm01320
Organism: Trichlorobacter ammonificans (Prokaryotes > Bacteria > Thermodesulfobacteriota > Trichlorobacter)
Genes are placed on KEGG's reference pathway by orthology. The organism may not use every step.
Class: Pathway map

Assimilatory sulfate reduction, sulfate => H2S (module M00176, partly present)
1) Sulfate => Adenylyl sulfate. ATP + Sulfate <=> Diphosphate + Adenylyl sulfate (R00529, EC 2.7.7.4). Catalysed by bifunctional enzyme CysN/CysC: cysN (GEAMG1_2566); sulfate adenylyltransferase subunit 2: cysD (GEAMG1_2565).
2) Adenylyl sulfate => 3'-Phosphoadenylyl sulfate. ATP + Adenylyl sulfate <=> ADP + 3'-Phosphoadenylyl sulfate (R00509, EC 2.7.1.25). Catalysed by bifunctional enzyme CysN/CysC: cysN.
3) 3'-Phosphoadenylyl sulfate => Sulfite. Thioredoxin + 3'-Phosphoadenylyl sulfate <=> Thioredoxin disulfide + Sulfite + Adenosine 3',5'-bisphosphate (R02021, EC 1.8.4.8). Catalysed by phosphoadenosine phosphosulfate reductase: cysH (GEAMG1_2564).
4) Sulfite => Hydrogen sulfide. Reaction R00858 or R00859. No gene is listed for this step.

Further reactions
* Hydrogen sulfide => L-Cysteine. O-Acetyl-L-serine + Hydrogen sulfide <=> L-Cysteine + Acetate (R00897, EC 2.5.1.47). Catalysed by cysteine synthase: cysK (GEAMG1_2121), cysK (GEAMG1_2151), cysK (GEAMG1_2559).

Modules complete in this genome
* Cysteine biosynthesis, serine => cysteine (M00021)
